One subsystem of AGORA2 Escherichia coli 93 0624, a genome-scale metabolic model of Escherichia coli 93 0624, version 2.01: 26 reactions and 40 genes.

reaction | equation | compartment | EC | gene rule | PMID
aconitase (half-reaction A, Citrate hydro-lyase) | Citrate <=> cis-Aconitate + H2O | cytosol | 4.2.1.3 | EC930624_RS17450 or (EC930624_RS18200 and EC930624_RS18200) | -
aconitase (half-reaction B, Isocitrate hydro-lyase) | cis-Aconitate + H2O <=> Isocitrate | cytosol | 4.2.1.3 | EC930624_RS17450 or (EC930624_RS18200 and EC930624_RS18200) | -
isocitrate dehydrogenase NAD irreversible | Isocitrate + NAD+ => 2-Oxoglutarate + CO2 + NADH | cytosol | - | - | -
2-oxoglutarate dehydrogenase | 2-Oxoglutarate + H+ + Thiamine diphosphate => 3-Carboxy-1-hydroxypropyl-ThPP + CO2 | cytosol | 1.2.4.2 | 869680.4.1543_13.peg or 869680.4.324_12.peg or 869680.4.325_11.peg | -
3-Carboxy-1-hydroxypropyl-ThPP:lipoamide | 3-Carboxy-1-hydroxypropyl-ThPP + lipoamide <=> S-Succinyldihydrolipoamide + Thiamine diphosphate | cytosol | 1.2.4.2 | 869680.4.1543_13.peg or 869680.4.324_12.peg or 869680.4.325_11.peg | -
Isocitrate Dehydrogenase (NADP) | Isocitrate + NADP+ => 2-Oxoglutarate + CO2 + NADPH | cytosol | 1.1.1.42 | 869680.4.686_7.peg | -
Isocitrate lyase | Isocitrate => glyoxylate + Succinate | cytosol | 4.1.3.1 | 869680.4.4901_41.peg | -
succinate dehydrogenase | FAD + Succinate => FADH2 + Fumarate | cytosol | - | - | -
fumarate reductase | Fumarate + Menaquinol 8 => Menaquinone 8 + Succinate | cytosol | 1.3.99.1 | 869680.4.3099_22.peg or 869680.4.3101_24.peg or 869680.4.3102_26.peg | -
Malate dehydrogenase (menaquinone 8 as acceptor) | L-malate + Menaquinone 8 => Menaquinol 8 + Oxaloacetate | cytosol | 1.1.5.4 | 869680.4.1931_40.peg | -
Malate Dehydrogenase | L-malate + NAD+ <=> H+ + NADH + Oxaloacetate | cytosol | 1.1.1.299, 1.1.1.37 | 869680.4.1115_38.peg or 869680.4.2870_38.peg | -
ITP oxaloacetate carboxy lyase adding ITP phosphoenolpyruvate forming, irreversible | ITP(3-) + Oxaloacetate => CO2 + IDP(3-) + Phosphoenolpyruvate | cytosol | - | WP_000050117.1 or EC930624_RS06680 | -
Oxaloacetate synthase, reversible | Citrate + CoA + H+ <=> Acetyl-CoA + H2O + Oxaloacetate | cytosol | 2.3.3.1, 2.3.3.3, 4.1.3.7 | 869680.4.331.peg | -
phosphoenolpyruvate carboxykinase | ATP + Oxaloacetate => ADP + CO2 + Phosphoenolpyruvate | cytosol | 4.1.1.49 | EC930624_RS12055 | -
succinate dehydrogenase (irreversible) (menaquinone8) | Menaquinone 8 + Succinate => Fumarate + Menaquinol 8 | cytosol | - | 869680.4.328_33.peg or 869680.4.329_29.peg | -
fumarate reductase | 2-Demethylmenaquinol 8 + Fumarate => 2-Demethylmenaquinone 8 + Succinate | cytosol | 1.3.99.1 | 869680.4.3099_22.peg or 869680.4.3101_24.peg or 869680.4.3102_26.peg | -
succinate dehydrogenase (irreversible) | Ubiquinone-8 + Succinate => Fumarate + Ubiquinol-8 | cytosol | 1.3.5.2 | 869680.4.328_33.peg or 869680.4.329_29.peg | -
fumarate reductase | Fumarate + Ubiquinol-8 => Ubiquinone-8 + Succinate | cytosol | 1.3.99.1 | - | -
succinyl-CoA synthetase (ADP-forming) | ATP + CoA + Succinate <=> ADP + phosphate + Succinyl-CoA | cytosol | 6.2.1.5 | 869680.4.322_20.peg or 869680.4.323_21.peg | -
succinyl-CoA:enzyme N6-(dihydrolipoyl)lysine S-succinyltransferase, irreversible | dihydrolipoamide + Succinyl-CoA => S-Succinyldihydrolipoamide + CoA | cytosol | - | 869680.4.1543_13.peg or 869680.4.324_12.peg or 869680.4.325_11.peg | -
Fumarase | Fumarate + H2O <=> L-malate | cytosol | 4.2.1.2 | 869680.4.3116_36.peg or 869680.4.3128_36.peg or 869680.4.3129_34.peg or 869680.4.4774_34.peg | -
(S)-Malate:FAD oxidoreductase, irreversible | FAD + L-malate => FADH2 + Oxaloacetate | cytosol | - | EC930624_RS15650 or WP_000758063.1 | -
Malate dehydrogenase (ubiquinone 8 as acceptor) | L-malate + Ubiquinone-8 => Oxaloacetate + Ubiquinol-8 | cytosol | 1.1.5.4 | 869680.4.1931_40.peg | -
malic enzyme (NAD) | L-malate + NAD+ => CO2 + NADH + Pyruvate | cytosol | 1.1.1.38 | EC930624_RS13530 or WP_000433457.1 | -
Citrate Lyase | Citrate => Acetate + Oxaloacetate | cytosol | 4.1.3.6 | EC930624_RS22615 or EC930624_RS22610 or EC930624_RS22620 | -
succinate dehyrdogenase | FADH2 + Ubiquinone-8 <=> FAD + Ubiquinol-8 | cytosol | 1.3.99.1 | ((WP_000775540.1 or EC930624_RS10455 or EC930624_RS23100 or EC930624_RS10205) and (EC930624_RS23105 or EC930624_RS10200)) or EC930624_RS0224800 or EC930624_RS23095 | -

Genes: 869680.4.1543_13.peg, 869680.4.324_12.peg, 869680.4.325_11.peg, EC930624_RS17450, EC930624_RS18200, EC930624_RS22615, EC930624_RS22610, EC930624_RS22620, 869680.4.3099_22.peg, 869680.4.3101_24.peg, 869680.4.3102_26.peg, 869680.4.3116_36.peg, 869680.4.3128_36.peg, 869680.4.3129_34.peg, 869680.4.4774_34.peg, 869680.4.686_7.peg, 869680.4.4901_41.peg, EC930624_RS15650, WP_000758063.1, 869680.4.1115_38.peg, 869680.4.2870_38.peg, 869680.4.1931_40.peg, EC930624_RS13530, WP_000433457.1, WP_000050117.1, EC930624_RS06680, 869680.4.331.peg, EC930624_RS12055, WP_000775540.1, EC930624_RS10455, EC930624_RS23100, EC930624_RS10205, EC930624_RS23105, EC930624_RS10200, EC930624_RS0224800, EC930624_RS23095, 869680.4.328_33.peg, 869680.4.329_29.peg, 869680.4.322_20.peg, 869680.4.323_21.peg

Subsystem: Citric acid cycle